One subsystem of GCA_000026225.1 (dienerlab/2026_strain_course), a genome-scale metabolic model of an organism or community that the file does not name: 21 reactions and 6 genes.

- H2O + Palmitoyl-CoA => H+ + CoA + Palmitate in the cytosol. Palmitoyl-CoA hydrolase (EC 3.1.2.2), encoded by CU928158_2_505.
- 2 H+ + NADH + FMN => NAD + FMNH2 in the cytosol. FMNH2:NAD+ oxidoreductase (EC 1.5.1.39), encoded by CU928158_2_1006 or CU928158_2_3451 or CU928158_2_925.
- 2 H+ + NADPH + FMN => NADP + FMNH2 in the cytosol. FMNH2:NADP+ oxidoreductase (EC 1.5.1.39), encoded by CU928158_2_1006 or CU928158_2_3451 or CU928158_2_925.
- H2O + Dodecanoyl-ACP => H+ + ACP + ddca in the cytosol. Dodecanoyl-[acyl-carrier-protein] hydrolase (EC 3.1.2.14), encoded by CU928158_2_3272 or CU928158_2_492 or CU928158_2_505.
- H2O + Decanoyl-ACP => H+ + ACP + Decanoate in the cytosol. fatty-acyl-ACP hydrolase (EC 3.1.2.14), encoded by CU928158_2_505.
- H2O + Myristoyl-ACP => H+ + ACP + Myristic acid in the cytosol. fatty-acyl-ACP hydrolase (EC 3.1.2.14), encoded by CU928158_2_505.
- H2O + Octanoyl-ACP => H+ + ACP + octanoate in the cytosol. fatty-acyl-ACP hydrolase (EC 3.1.2.14), encoded by CU928158_2_505.
- H2O + Decanoyl-CoA => H+ + CoA + Decanoate in the cytosol. decanoyl-CoA hydrolase (EC 3.1.2.2), encoded by CU928158_2_505.
- H2O + Lauroyl-CoA => H+ + CoA + ddca in the cytosol. lauroyl-CoA hydrolase (EC 3.1.2.2), encoded by CU928158_2_505.
- H2O + Myristoyl-CoA => H+ + CoA + Myristic acid in the cytosol. myristoyl-CoA hydrolase (EC 3.1.2.2), encoded by CU928158_2_505.
- H2O + strcoa => H+ + CoA + ocdca in the cytosol. Stearoyl-CoA hydrolase (EC 3.1.2.2), encoded by CU928158_2_505.
- H2O + Octadecanoyl-ACP => H+ + ACP + ocdca in the cytosol. fatty-acyl-ACP hydrolase (EC 3.1.2.14), encoded by CU928158_2_505.
- H2O + Icosanoyl-CoA => 2 H+ + CoA + Arachidic acid in the cytosol. Icosanoyl-CoA hydrolase (EC 3.1.2.2), encoded by CU928158_2_505.
- H2O + Oleoyl-CoA => H+ + CoA + Oleate in the cytosol. Oleoyl-CoA hydrolase (EC 3.1.2.2), encoded by CU928158_2_505.
- H2O + Linoleoyl-CoA => 2 H+ + CoA + Linoleate in the cytosol. Linoleoyl-CoA hydrolase (EC 3.1.2.2), encoded by CU928158_2_505.
- H2O + alpha-Linolenoyl-CoA => 2 H+ + CoA + Linolenate in the cytosol. rxn11713 (EC 3.1.2.2), encoded by CU928158_2_505.
- H2O + (5Z,8Z,11Z,14Z,17Z)-Icosapentaenoyl-CoA => 2 H+ + CoA + Eicosapentaenoic acid in the cytosol. rxn11714 (EC 3.1.2.2), encoded by CU928158_2_505.
- H2O + (4Z,7Z,10Z,13Z,16Z,19Z)-Docosahexaenoyl-CoA => 2 H+ + CoA + Docosahexaenoic acid in the cytosol. rxn11715 (EC 3.1.2.2), encoded by CU928158_2_505.
- H2O + gamma-Linolenoyl-CoA => 2 H+ + CoA + Gamolenic acid in the cytosol. rxn11716 (EC 3.1.2.2), encoded by CU928158_2_505.
- H2O + 8,11,14-Icosatrienoyl-CoA => 2 H+ + CoA + 8,11,14-Icosatrienoate in the cytosol. rxn11717 (EC 3.1.2.2), encoded by CU928158_2_505.
- H2O + Arachidonyl-CoA => 2 H+ + CoA + Arachidonate in the cytosol. rxn11718 (EC 3.1.2.2), encoded by CU928158_2_505.

Subsystem: bacterial bioluminescence